Acarbose and validamycin biosynthesis - Microcystis sp. BLCC-F210
KEGG pathway mibl00525
Organism: Microcystis sp. BLCC-F210 (Prokaryotes > Bacteria > Cyanobacteriota > Microcystis)
Derived from the reference map by orthology, which does not show that the pathway is active here.
Only part of this genome's gene assignments is listed here.
Class: Metabolism > Biosynthesis of other secondary metabolites

Reactions:
dTDP-glucose => dTDP-4-oxo-6-deoxy-D-glucose. dTDP-glucose <=> dTDP-4-oxo-6-deoxy-D-glucose + H2O (R06513, EC 4.2.1.46). Catalysed by dTDP-glucose 4,6-dehydratase: rfbB (ACE3JL_18530).
